A KEGG organism pathway
Organism: Kitasatospora sp. CMC57 (Prokaryotes > Bacteria > Actinomycetota > Kitasatospora)
Projected from a reference pathway through KEGG orthologs, so not all of it need apply to this organism.
Only part of this genome's gene assignments is listed here.

Interactions and regulation (reference wiring, genes placed by orthology)
- Key: -> activation, -| inhibition, => induced expression, =| repressed expression, --- binding, -+- dissociation, ..> indirect effect, -/- lost interaction, ... state change.
- afsQ2/mtrB -> mtrA (phosphorylation)
- mtrA => dnaA

Genes
- cydB (KCMC57_up32490): cytochrome bd ubiquinol oxidase subunit II [K00426; EC 7.1.1.7]
- KCMC57_up53670: pectinesterase family protein [K01051; EC 3.1.1.11]
- KCMC57_up15560: glycoside hydrolase family 6 protein [K01179; EC 3.2.1.4]
- wecB (KCMC57_up19660): UDP-N-acetylglucosamine 2-epimerase (non-hydrolysing) [K01791; EC 5.1.3.14]
- glnA_2 (KCMC57_up47830): type I glutamate--ammonia ligase [K01915; EC 6.3.1.2]
- pstS (KCMC57_up29810): phosphate transport system substrate-binding protein [K02040]
- dnaA (KCMC57_up31680): chromosomal replication initiator protein [K02313]
- uraH (KCMC57_up11760): 5-hydroxyisourate hydrolase [K07127; EC 3.5.2.17]
- afsQ2 (KCMC57_up40200): two-component system, OmpR family, sensor histidine kinase MtrB [K07654; EC 2.7.13.3]
- mtrB (KCMC57_up41210): two-component system, OmpR family, sensor histidine kinase MtrB [K07654; EC 2.7.13.3]
- mtrA (KCMC57_up41200): two-component system, OmpR family, response regulator MtrA [K07670]
- KCMC57_up61600: lanthionine synthetase C family protein [K20484; EC 3.13.2.4]

Name of this pathway: Two-component system - Kitasatospora sp. CMC57
KEGG pathway kic02020
Class: Environmental Information Processing > Signal transduction
